One subsystem of Path2Models BMID000000140870, a genome-scale metabolic model of Yersinia pestis (strain D106004): 17 reactions and 15 genes.
The model assigns no subsystems; reactions are grouped by the KEGG pathway of their KEGG reaction, so a group may be only a fragment of its pathway. Arrows are two-way because the pipeline did not curate directions.

- H(+) + 6-O-phosphono-D-glucono-1,5-lactone + NADPH <-> NADP(+) + beta-D-glucose 6-phosphate(2-) in the intracellular. D-glucose-6-phosphate:NADP+ 1-oxidoreductase (EC 1.1.1.49), encoded by YPD4_1826.
- CO(2) + D-ribulose 5-phosphate(2-) + NADPH <-> 6-phosphonatooxy-D-gluconate + NADP(+) in the intracellular. 6-phospho-D-gluconate:NADP+ 2-oxidoreductase (decarboxylating) (EC 1.1.1.-, 1.1.1.44), encoded by YPD4_1372.
- CO(2) + 2-oxoglutarate + NADPH <-> NADP(+) + isocitrate(3-) in the intracellular. Isocitrate:NADP+ oxidoreductase (decarboxylating) (EC 1.1.1.42), encoded by YPD4_2092.
- H(+) + glutathione disulfide(2-) + NADPH <-> NADP(+) + 2 glutathione in the intracellular. glutathione:NADP+ oxidoreductase (EC 1.6.4.2, 1.8.1.7), encoded by YPD4_3498.
- hydrogen peroxide + 2 glutathione <-> glutathione disulfide(2-) + 2 H2O in the intracellular. glutathione:hydrogen-peroxide oxidoreductase (EC 1.11.1.9), encoded by YPD4_1428.
- H(+) + glutathione + ADP + phosphate <-> glycine + ATP + L-gamma-glutamyl-L-cysteinate(1-) in the intracellular. gamma-L-glutamyl-L-cysteine:glycine ligase (ADP-forming) (EC 6.3.2.3), encoded by YPD4_0749.
- H(+) + L-gamma-glutamyl-L-cysteinate(1-) + ADP + phosphate <-> ATP + L-cysteine zwitterion + L-glutamate in the intracellular. L-glutamate:L-cysteine gamma-ligase (ADP-forming) (EC 6.3.2.2), encoded by YPD4_2892.
- H2O + L-cysteinylglycine <-> glycine + L-cysteine zwitterion in the intracellular. L-cysteinylglycine dipeptidase (EC 3.4.11.1, 3.4.11.2, 3.4.11.23, 3.4.13.-, 3.4.13.18, 3.4.13.3), encoded by YPD4_1256 or YPD4_3024 or YPD4_2270 or YPD4_2825.
- H2O + R-S-Cysteinylglycine <-> S-alkyl-L-cysteine + glycine in the intracellular. R04951 (EC 3.4.11.1, 3.4.11.2, 3.4.11.23, 3.4.13.-), encoded by YPD4_1256 or YPD4_3024 or YPD4_2270 or YPD4_2825.
- H2O + R-S-Glutathione <-> H(+) + R-S-Cysteinylglycine + L-glutamate in the intracellular. (5-Glutamyl)-peptide:amino-acid 5-glutamyltransferase (EC 2.3.2.2), encoded by YPD4_2802.
- H2O + glutathione <-> L-cysteinylglycine + L-glutamate in the intracellular. glutathione gamma-glutamylaminopeptidase (EC 2.3.2.2, 3.4.11.4, 3.4.19.13), encoded by YPD4_2802.
- H(+) + an L-amino acid + glutathione <-> 5-L-glutamyl amino acid + L-cysteinylglycine in the intracellular. glutathione:L-amino-acid 5-glutamyltransferase (EC 2.3.2.2), encoded by YPD4_2802.
- hexyl group + R-S-Glutathione <-> glutathione + RX in the intracellular. RX:glutathione R-transferase (EC 2.5.1.18), encoded by YPD4_1482.
- H(+) + L-ornithinium(1+) <-> putrescine + CO(2) in the intracellular. L-ornithine carboxy-lyase (putrescine-forming) (EC 4.1.1.17), encoded by YPD4_0725.
- H(+) + spermidine(3+) + 5'-S-methyl-5'-thioadenosine <-> putrescine + S-adenosylmethioninaminium in the intracellular. S-adenosylmethioninamine:putrescine 3-aminopropyltransferase (EC 2.5.1.16), encoded by YPD4_2995.
- H(+) + 5'-S-methyl-5'-thioadenosine + spermine(4+) <-> spermidine(3+) + S-adenosylmethioninaminium in the intracellular. S-adenosylmethioninamine:spermidine 3-aminopropyltransferase (EC 2.5.1.16, 2.5.1.22), encoded by YPD4_2995.
- H(+) + 5'-S-methyl-5'-thioadenosine + aminopropylcadaverine <-> S-adenosylmethioninaminium + cadaverine in the intracellular. S-adenosylmethioninamine:cadaverine 3-aminopropyltransferase (EC 2.5.1.16), encoded by YPD4_2995.

Genes: YPD4_1372, YPD4_1826, YPD4_2995, YPD4_0725, YPD4_1256, YPD4_3024, YPD4_2270, YPD4_2825, YPD4_2802, YPD4_1428, YPD4_2092, YPD4_0749, YPD4_2892, YPD4_1482, YPD4_3498

Subsystem: Glutathione metabolism